One subsystem of AGORA2 Blautia nov ERR1022340, a genome-scale metabolic model of Blautia nov ERR1022340, version 2.01: 4 reactions and 3 genes.

1. Adenine Phosphoribosyltransferase, EC 2.4.2.7, 2.4.2.8
   Adenine + 5-Phospho-alpha-D-ribose 1-diphosphate => AMP + Diphosphate  (cytosol)
   Genes: ERR1022340.contigs.RAST.CDS.1547

2. Guanine Phosphoribosyltransferase, EC 2.4.2.22, 2.4.2.7, 2.4.2.8
   Guanine + 5-Phospho-alpha-D-ribose 1-diphosphate => GMP + Diphosphate  (cytosol)
   Genes: ERR1022340.contigs.RAST.CDS.3376

3. Hypoxanthine Phosphoribosyltransferase (Hypoxanthine), EC 2.4.2.8
   Hypoxanthine + 5-Phospho-alpha-D-ribose 1-diphosphate => IMP + Diphosphate  (cytosol)
   Genes: ERR1022340.contigs.RAST.CDS.3376

4. uracil phosphoribosyltransferase, EC 2.4.2.9
   5-Phospho-alpha-D-ribose 1-diphosphate + uracil => Diphosphate + UMP  (cytosol)
   Genes: ERR1022340.contigs.RAST.CDS.2875 and unknown gene

Subsystem: Nucleotide salvage pathway